# Biosynthesis of cofactors - Nannocystis pusilla
KEGG pathway npb01240
Organism: Nannocystis pusilla (Prokaryotes > Bacteria > Myxococcota > Nannocystis)
Derived from the reference map by orthology, which does not show that the pathway is active here.
Only part of this genome's gene assignments is listed here.
Class: Pathway map

Reactions
- L-Glutamate => L-Glutamyl-tRNA(Glu). tRNA(Glu) + L-Glutamate + ATP <=> L-Glutamyl-tRNA(Glu) + Diphosphate + AMP (R05578, EC 6.1.1.17). Catalysed by glutamyl-tRNA synthetase: gluQRS (ACN3NA_26035), gltX (ACN3NA_26760).
- L-Glutamyl-tRNA(Glu) => (S)-4-Amino-5-oxopentanoate. L-Glutamyl-tRNA(Glu) + NADPH + H+ <=> (S)-4-Amino-5-oxopentanoate + tRNA(Glu) + NADP+ (R04109, EC 1.2.1.70). Catalysed by glutamyl-tRNA reductase: hemA (ACN3NA_22950).
- GTP => 2,5-Diamino-6-(5-phospho-D-ribosylamino)pyrimidin-4(3H)-one. GTP + 4 H2O <=> Formate + 2,5-Diamino-6-(5-phospho-D-ribosylamino)pyrimidin-4(3H)-one + 2 Orthophosphate (R00425, EC 3.5.4.25). Catalysed by 3,4-dihydroxy 2-butanone 4-phosphate synthase / GTP cyclohydrolase II: ribB (ACN3NA_31995).
- D-Ribulose 5-phosphate => L-3,4-Dihydroxybutan-2-one 4-phosphate. D-Ribulose 5-phosphate <=> L-3,4-Dihydroxybutan-2-one 4-phosphate + Formate (R07281, EC 4.1.99.12). Catalysed by 3,4-dihydroxy 2-butanone 4-phosphate synthase / GTP cyclohydrolase II: ribB.
- 6-(Hydroxymethyl)-7,8-dihydropterin => Dihydropteroate. 6-(Hydroxymethyl)-7,8-dihydropterin + 4-Aminobenzoate <=> Dihydropteroate + H2O (R03066, EC 2.5.1.15). Catalysed by dihydropteroate synthase: folP (ACN3NA_32180).
- 6-Hydroxymethyl-7,8-dihydropterin diphosphate => Dihydropteroate. 6-Hydroxymethyl-7,8-dihydropterin diphosphate + 4-Aminobenzoate <=> Diphosphate + Dihydropteroate (R03067, EC 2.5.1.15). Catalysed by dihydropteroate synthase: folP.
- O-Phospho-4-hydroxy-L-threonine => 2-Amino-3-oxo-4-phosphonooxybutyrate. O-Phospho-4-hydroxy-L-threonine + NAD+ <=> 2-Amino-3-oxo-4-phosphonooxybutyrate + NADH + H+ (R05681, EC 1.1.1.262). Catalysed by 4-hydroxythreonine-4-phosphate dehydrogenase: pdxA (ACN3NA_01670).
- 2-Amino-3-oxo-4-phosphonooxybutyrate => 3-Amino-2-oxopropyl phosphate. 2-Amino-3-oxo-4-phosphonooxybutyrate <=> 3-Amino-2-oxopropyl phosphate + CO2 (R07406, EC 1.1.1.262). Catalysed by 4-hydroxythreonine-4-phosphate dehydrogenase: pdxA.
- Orotate + 5-Phospho-alpha-D-ribose 1-diphosphate => Orotidine 5'-phosphate. Orotidine 5'-phosphate + Diphosphate <=> Orotate + 5-Phospho-alpha-D-ribose 1-diphosphate (R01870, EC 2.4.2.10). Catalysed by orotate phosphoribosyltransferase: pyrE (ACN3NA_33920).
- Precursor Z => Molybdopterin. Precursor Z + 2 Thiocarboxy-[sulfur-carrier protein] <=> Molybdopterin + 2 Sulfur-carrier protein (R09395, EC 2.8.1.12). Catalysed by MoaE-MoaD fusion protein: moaD (ACN3NA_06430).
- L-Glutamate => gamma-L-Glutamyl-L-cysteine. ATP + L-Glutamate + L-Cysteine <=> ADP + Orthophosphate + gamma-L-Glutamyl-L-cysteine (R00894, EC 6.3.2.2). Catalysed by glutamate---cysteine ligase: ACN3NA_05130.
- Enzyme N6-(dihydrolipoyl)lysine <=> Enzyme N6-(lipoyl)lysine. Enzyme N6-(dihydrolipoyl)lysine + NAD+ <=> Enzyme N6-(lipoyl)lysine + NADH + H+ (R07618, EC 1.8.1.4). Catalysed by dihydrolipoyl dehydrogenase: lpdA (ACN3NA_50735).
- L-Methionine => S-Adenosyl-L-methionine. Orthophosphate + Diphosphate + S-Adenosyl-L-methionine <=> ATP + L-Methionine + H2O (R00177, EC 2.5.1.6). Catalysed by S-adenosylmethionine synthetase: metK (ACN3NA_43440).
